Gut microbiome atlas model msp_0376: Pyruvate metabolism
Organism: [Bacteroides] pectinophilus (metagenomic species pangenome msp_0376)
11 reactions.
The model file names no subsystems; reactions are grouped by the subsystem or pathway that their identifiers have in BiGG, VMH, KEGG or MetaCyc, so a group may be only a fragment of its pathway.

1. (S)-Malate:NADP+ oxidoreductase(oxaloacetate-decarboxylating) (rxn00159), EC 1.1.1.38, 1.1.1.39, 1.1.1.40, 4.1.1.3
   NAD + L-Malate <-> NADH + CO2 + Pyruvate  (cytosol)

2. Acetyl-CoA:formate C-acetyltransferase (rxn00157), EC 2.3.1.54
   CoA + Pyruvate -> Acetyl-CoA + Formate  (cytosol)

3. Acetyl-CoA hydrolase (rxn00170), EC 3.1.2.1
   H2O + Acetyl-CoA -> CoA + Acetate + H+  (cytosol)

4. (S)-Malate:NADP+ oxidoreductase(oxaloacetate-decarboxylating) (rxn00161), EC 1.1.1.38, 1.1.1.39, 1.1.1.40, 4.1.1.3
   NADP + L-Malate <-> NADPH + CO2 + Pyruvate  (cytosol)

5. (R)-Lactate:NAD+ oxidoreductase (rxn00500), EC 1.1.1.28
   NADH + Pyruvate + H+ -> NAD + D-Lactate  (cytosol)

6. Oxaloacetate carboxy-lyase (rxn00162), EC 4.1.1.3
   Oxaloacetate + H+ -> CO2 + Pyruvate  (cytosol)

7. Acetyl adenylate:CoA ligase (AMP-forming) (rxn00176), EC 6.2.1.1
   CoA + Acetyl adenylate -> AMP + Acetyl-CoA  (cytosol)

8. Acetate:CoA ligase (AMP-forming) (rxn00226), EC 6.2.1.1
   PPi + Acetyl adenylate -> ATP + Acetate + H+  (cytosol)

9. S-(2-Hydroxyacyl)glutathione hydrolase (rxn01274), EC 3.1.2.6
   H2O + (R)-S-Lactoylglutathione -> GSH + H+ + D-Lactate  (cytosol)

10. NTP:pyruvate O2-phosphotransferase (rxn01667), EC 2.7.1.40
   Phosphoenolpyruvate + NDP -> Pyruvate + NTP  (cytosol)

11. (R)-S-Lactoylglutathione methylglyoxal-lyase (isomerizing) (rxn01834), EC 4.4.1.5
   (R)-S-Lactoylglutathione -> GSH + 2-Oxopropanal  (cytosol)